Pathway: Nucleotide metabolism - Streptomyces cyanogenus
KEGG pathway scyg01232
Organism: Streptomyces cyanogenus (Prokaryotes > Bacteria > Actinomycetota > Streptomyces)
Projected from a reference pathway through KEGG orthologs, so not all of it need apply to this organism.
Class: Pathway map

Deoxyribonucleotide biosynthesis, ADP/GDP/CDP/UDP => dATP/dGTP/dCTP/dUTP (module M00053, complete in this genome)
Step 1: ADP => dADP. dADP + Thioredoxin disulfide + H2O <=> Thioredoxin + ADP (R02017, EC 1.17.4.1). Catalysed by ribonucleoside-diphosphate reductase alpha chain: nrdZ (S1361_25925), nrdJ (S1361_28795); ribonucleoside-diphosphate reductase beta chain: nrdB (S1361_25920).
Step 2: dADP <=> dATP. ATP + dADP <=> ADP + dATP (R01137, EC 2.7.4.6). Catalysed by nucleoside-diphosphate kinase: ndkA (S1361_14315).
Step 3: New starting compound: GDP => dGDP. dGDP + Thioredoxin disulfide + H2O <=> GDP + Thioredoxin (R02019, EC 1.17.4.1). Catalysed by ribonucleoside-diphosphate reductase alpha chain: nrdZ, nrdJ; ribonucleoside-diphosphate reductase beta chain: nrdB.
Step 4: dGDP <=> dGTP. ATP + dGDP <=> ADP + dGTP (R01857, EC 2.7.4.6). Catalysed by nucleoside-diphosphate kinase: ndkA.
Step 5: New starting compound: CDP => dCDP. dCDP + Thioredoxin disulfide + H2O <=> Thioredoxin + CDP (R02024, EC 1.17.4.1). Catalysed by ribonucleoside-diphosphate reductase alpha chain: nrdZ, nrdJ; ribonucleoside-diphosphate reductase beta chain: nrdB.
Step 6: dCDP <=> dCTP. ATP + dCDP <=> ADP + dCTP (R02326, EC 2.7.4.6). Catalysed by nucleoside-diphosphate kinase: ndkA.
Step 7: New starting compound: UDP <=> dUDP. dUDP + Thioredoxin disulfide + H2O <=> Thioredoxin + UDP (R02018, EC 1.17.4.1). Catalysed by ribonucleoside-diphosphate reductase alpha chain: nrdZ, nrdJ; ribonucleoside-diphosphate reductase beta chain: nrdB.
Step 8: dUDP <=> dUTP. ATP + dUDP <=> ADP + dUTP (R02331, EC 2.7.4.6). Catalysed by nucleoside-diphosphate kinase: ndkA.

Pyrimidine deoxyribonucleotide biosynthesis, UDP => dTTP (module M00938, complete in this genome)
Step 1: UDP <=> dUDP. Reaction R02018 (nrdZ, nrdJ, nrdB), as in step 7 of module M00053.
Step 2: dUDP <=> dUTP. Reaction R02331 (ndkA), as in step 8 of module M00053.
Step 3: dUTP => dUMP. dUTP + H2O <=> dUMP + Diphosphate (R02100, EC 3.6.1.23). Catalysed by dUTP diphosphatase: dut (S1361_29095).
Step 4: dUMP => dTMP. 5,10-Methylenetetrahydrofolate + dUMP + NADPH + H+ <=> Tetrahydrofolate + dTMP + NADP+ (R06613, EC 2.1.1.148). Catalysed by thymidylate synthase (FAD): thyX (S1361_28425).
Step 5: dTMP => dTDP. ATP + dTMP <=> ADP + dTDP (R02094, EC 2.7.4.9). Catalysed by dTMP kinase: tmk (S1361_21785).
Step 6: dTDP <=> dTTP. ATP + dTDP <=> ADP + dTTP (R02093, EC 2.7.4.6). Catalysed by nucleoside-diphosphate kinase: ndkA.

Guanine ribonucleotide biosynthesis, IMP => GDP,GTP (module M00050, complete in this genome)
Step 1: IMP => Xanthosine 5'-phosphate. IMP + NAD+ + H2O <=> Xanthosine 5'-phosphate + NADH + H+ (R01130, EC 1.1.1.205). Catalysed by IMP dehydrogenase: guaB3 (S1361_23800), S1361_23805.
Step 2: Xanthosine 5'-phosphate => GMP. ATP + Xanthosine 5'-phosphate + Ammonia <=> AMP + Diphosphate + GMP (R01230, EC 6.3.5.2). Catalysed by GMP synthase (glutamine-hydrolysing): guaA1 (S1361_23880). Alternatively: ATP + Xanthosine 5'-phosphate + L-Glutamine + H2O <=> AMP + Diphosphate + GMP + L-Glutamate (R01231, EC 6.3.5.2). Catalysed by GMP synthase (glutamine-hydrolysing): guaA1.
Step 3: GMP <=> GDP. ATP + GMP <=> ADP + GDP (R00332, EC 2.7.4.8). Catalysed by guanylate kinase: gmk (S1361_08150).
Step 4: GDP <=> GTP. ATP + GDP <=> ADP + GTP (R00330, EC 2.7.4.6). Catalysed by nucleoside-diphosphate kinase: ndkA.

Pyrimidine ribonucleotide biosynthesis, UMP => UDP/UTP,CDP/CTP (module M00052, complete in this genome)
Step 1: UMP <=> UDP. ATP + UMP <=> ADP + UDP (R00158, EC 2.7.4.22). Catalysed by uridylate kinase: pyrH (S1361_27970).
Step 2: UDP <=> UTP. ATP + UDP <=> ADP + UTP (R00156, EC 2.7.4.6). Catalysed by nucleoside-diphosphate kinase: ndkA.
Step 3: UTP => CTP. ATP + UTP + Ammonia <=> ADP + Orthophosphate + CTP (R00571, EC 6.3.4.2). Catalysed by CTP synthase: pyrG1 (S1361_09780). Alternatively: ATP + UTP + L-Glutamine + H2O <=> ADP + Orthophosphate + CTP + L-Glutamate (R00573, EC 6.3.4.2). Catalysed by CTP synthase: pyrG1.
Step 4: CTP <=> CDP. ATP + CDP <=> ADP + CTP (R00570, EC 2.7.4.6). Catalysed by nucleoside-diphosphate kinase: ndkA.

Adenine ribonucleotide degradation, AMP => Urate (module M00958, complete in this genome)
Step 1: AMP => IMP. Reaction R00181. No gene is listed for this step.
Step 2: IMP => Inosine. IMP + H2O <=> Inosine + Orthophosphate (R01126, EC 3.1.3.5). Catalysed by 5'-nucleotidase: yhcR (S1361_18780); 5'-nucleotidase: nagD (S1361_15500).
Step 3: From the substrate of step 1: AMP => Adenosine. AMP + H2O <=> Adenosine + Orthophosphate (R00183, EC 3.1.3.5). Catalysed by 5'-nucleotidase: yhcR; 5'-nucleotidase: nagD.
Step 4: Adenosine => Inosine. Adenosine + H2O <=> Inosine + Ammonia (R01560, EC 3.5.4.4). Catalysed by adenosine deaminase: S1361_02460, S1361_03335, S1361_23280, S1361_24480; purine-nucleoside/S-methyl-5'-thioadenosine phosphorylase / adenosine deaminase: yfiH (S1361_11460).
Step 5: Inosine <=> Hypoxanthine. Inosine + Orthophosphate <=> Hypoxanthine + alpha-D-Ribose 1-phosphate (R01863, EC 2.4.2.1). Catalysed by purine-nucleoside phosphorylase: punA (S1361_24550); purine-nucleoside/S-methyl-5'-thioadenosine phosphorylase / adenosine deaminase: yfiH.
Step 6: Hypoxanthine => Xanthine. Hypoxanthine + NAD+ + H2O <=> Xanthine + NADH + H+ (R01768, EC 1.17.1.4). Catalysed by xanthine dehydrogenase YagR molybdenum-binding subunit: xdhA1 (S1361_02045), xdhA2 (S1361_33910); xanthine dehydrogenase YagS FAD-binding subunit: hcrB1 (S1361_02050), hcrB2 (S1361_33905); xanthine dehydrogenase YagT iron-sulfur-binding subunit: cutS (S1361_02055), kdhB (S1361_33900).
Step 7: Xanthine => Urate. Xanthine + NAD+ + H2O <=> Urate + NADH + H+ (R02103, EC 1.17.1.4). Catalysed by xanthine dehydrogenase YagR molybdenum-binding subunit: xdhA1, xdhA2; xanthine dehydrogenase YagS FAD-binding subunit: hcrB1, hcrB2; xanthine dehydrogenase YagT iron-sulfur-binding subunit: cutS, kdhB.

Adenine ribonucleotide biosynthesis, IMP => ADP,ATP (module M00049, complete in this genome)
Step 1: IMP => N6-(1,2-Dicarboxyethyl)-AMP. GTP + IMP + L-Aspartate <=> GDP + Orthophosphate + N6-(1,2-Dicarboxyethyl)-AMP (R01135, EC 6.3.4.4). Catalysed by adenylosuccinate synthase: purA (S1361_21420).
Step 2: N6-(1,2-Dicarboxyethyl)-AMP => AMP. N6-(1,2-Dicarboxyethyl)-AMP <=> Fumarate + AMP (R01083, EC 4.3.2.2). Catalysed by adenylosuccinate lyase: purB (S1361_06980).
Step 3: AMP <=> ADP. ATP + AMP <=> 2 ADP (R00127, EC 2.7.4.3). Catalysed by adenylate kinase: adk (S1361_23545).
Step 4: ADP <=> ATP. ATP + NDP <=> ADP + Nucleoside triphosphate (R00331, EC 2.7.4.6). Catalysed by nucleoside-diphosphate kinase: ndkA.

Guanine ribonucleotide degradation, GMP => Urate (module M00959, complete in this genome)
Step 1: GMP => Guanosine. GMP + H2O <=> Guanosine + Orthophosphate (R01227, EC 3.1.3.5). Catalysed by 5'-nucleotidase: yhcR; 5'-nucleotidase: nagD.
Step 2: Guanosine <=> Guanine. Guanosine + Orthophosphate <=> Guanine + alpha-D-Ribose 1-phosphate (R02147, EC 2.4.2.1). Catalysed by purine-nucleoside phosphorylase: punA; purine-nucleoside/S-methyl-5'-thioadenosine phosphorylase / adenosine deaminase: yfiH.
Step 3: Guanine => Xanthine. Guanine + H2O <=> Xanthine + Ammonia (R01676, EC 3.5.4.3). Catalysed by guanine deaminase: guaD (S1361_29375).
Step 4: Xanthine => Urate. Reaction R02103 (xdhA1, xdhA2, hcrB1, hcrB2, cutS, kdhB), as in step 7 of module M00958.

Further reactions
Adenine <=> AMP. AMP + Diphosphate <=> Adenine + 5-Phospho-alpha-D-ribose 1-diphosphate (R00190, EC 2.4.2.7). Catalysed by adenine phosphoribosyltransferase: apt (S1361_08315).
Adenine => Hypoxanthine. Adenine + H2O <=> Hypoxanthine + Ammonia (R01244, EC 3.5.4.2). Catalysed by adenine deaminase: S1361_13935.
Hypoxanthine => IMP. IMP + Diphosphate <=> Hypoxanthine + 5-Phospho-alpha-D-ribose 1-diphosphate (R01132, EC 2.4.2.8). Catalysed by hypoxanthine phosphoribosyltransferase: hpt (S1361_22015).
GMP => IMP. IMP + Ammonia + NADP+ <=> GMP + NADPH + H+ (R01134, EC 1.7.1.7). Catalysed by GMP reductase: guaB2 (S1361_08100).
dGTP => Deoxyguanosine. dGTP + H2O <=> Deoxyguanosine + Triphosphate (R01856, EC 3.1.5.1). Catalysed by dGTPase: dgt (S1361_13555).
dGMP => Deoxyguanosine. dGMP + H2O <=> Deoxyguanosine + Orthophosphate (R01968, EC 3.1.3.5). Catalysed by 5'-nucleotidase: yhcR; 5'-nucleotidase: nagD.
Deoxyguanosine <=> Guanine. Deoxyguanosine + Orthophosphate <=> Guanine + 2-Deoxy-D-ribose 1-phosphate (R01969, EC 2.4.2.1). Catalysed by purine-nucleoside phosphorylase: punA.
Guanine => GMP. GMP + Diphosphate <=> Guanine + 5-Phospho-alpha-D-ribose 1-diphosphate (R01229, EC 2.4.2.8). Catalysed by hypoxanthine phosphoribosyltransferase: hpt.
dGMP <=> dGDP. ATP + dGMP <=> ADP + dGDP (R02090, EC 2.7.4.8). Catalysed by guanylate kinase: gmk.
Cytosine => Uracil. Cytosine + H2O <=> Uracil + Ammonia (R00974, EC 3.5.4.1). Catalysed by cytosine/creatinine deaminase: atzC (S1361_23225).
Uracil => UMP. UMP + Diphosphate <=> Uracil + 5-Phospho-alpha-D-ribose 1-diphosphate (R00966, EC 2.4.2.9). Catalysed by uracil phosphoribosyltransferase: upp (S1361_19410); pyrimidine operon attenuation protein / uracil phosphoribosyltransferase: pyrR (S1361_08195).
UMP => Uridine. UMP + H2O <=> Uridine + Orthophosphate (R00963, EC 3.1.3.5). Catalysed by 5'-nucleotidase: yhcR; 5'-nucleotidase: nagD.
Uridine => UMP. ATP + Uridine <=> ADP + UMP (R00964, EC 2.7.1.48). Catalysed by uridine kinase: S1361_24515.
Uridine => UMP. GTP + Uridine <=> GDP + UMP (R00968, EC 2.7.1.48). Catalysed by uridine kinase: S1361_24515.
CMP => Cytidine. CMP + H2O <=> Cytidine + Orthophosphate (R00511, EC 3.1.3.5). Catalysed by 5'-nucleotidase: yhcR; 5'-nucleotidase: nagD.
Cytidine => CMP. ATP + Cytidine <=> ADP + CMP (R00513, EC 2.7.1.48). Catalysed by uridine kinase: S1361_24515.
CMP <=> CDP. ATP + CMP <=> ADP + CDP (R00512, EC 2.7.4.25). Catalysed by CMP/dCMP kinase: cmk (S1361_09710).
Cytidine => CMP. GTP + Cytidine <=> GDP + CMP (R00517, EC 2.7.1.48). Catalysed by uridine kinase: S1361_24515.
Cytidine => Uridine. Cytidine + H2O <=> Uridine + Ammonia (R01878, EC 3.5.4.5). Catalysed by cytidine deaminase: cdd (S1361_24435).
dUMP => dUDP. ATP + dUMP <=> ADP + dUDP (R02098, EC 2.7.4.9). Catalysed by dTMP kinase: tmk.
dUMP => Deoxyuridine. dUMP + H2O <=> Deoxyuridine + Orthophosphate (R02102, EC 3.1.3.5). Catalysed by 5'-nucleotidase: yhcR; 5'-nucleotidase: nagD.
Deoxyuridine => dUMP. ATP + Deoxyuridine <=> ADP + dUMP (R02099, EC 2.7.1.21). Catalysed by thymidine kinase: tdk (S1361_29020).
dCMP => Deoxycytidine. dCMP + H2O <=> Deoxycytidine + Orthophosphate (R01664, EC 3.1.3.5). Catalysed by 5'-nucleotidase: yhcR; 5'-nucleotidase: nagD.
dCMP <=> dCDP. ATP + dCMP <=> ADP + dCDP (R01665, EC 2.7.4.25). Catalysed by CMP/dCMP kinase: cmk.
Deoxycytidine => Deoxyuridine. Deoxycytidine + H2O <=> Deoxyuridine + Ammonia (R02485, EC 3.5.4.5). Catalysed by cytidine deaminase: cdd.
dCTP => dUTP. dCTP + H2O <=> dUTP + Ammonia (R02325, EC 3.5.4.13). Catalysed by dCTP deaminase: dcd1 (S1361_21170), dcd2 (S1361_37260), dcd3 (S1361_37265).
dTMP => Thymidine. dTMP + H2O <=> Thymidine + Orthophosphate (R01569, EC 3.1.3.5). Catalysed by 5'-nucleotidase: yhcR; 5'-nucleotidase: nagD.
Thymidine => dTMP. ATP + Thymidine <=> ADP + dTMP (R01567, EC 2.7.1.21). Catalysed by thymidine kinase: tdk.
Thymidine <=> Thymine. Thymidine + Orthophosphate <=> Thymine + 2-Deoxy-D-ribose 1-phosphate (R01570, EC 2.4.2.4). Catalysed by thymidine phosphorylase: pdp (S1361_24440).
dTTP => dTMP. dTTP + H2O <=> dTMP + Diphosphate (R11323, EC 3.6.1.-). Catalysed by nucleoside triphosphate pyrophosphatase: maf (S1361_24580).
Adenosine <=> AMP. ATP + Adenosine <=> ADP + AMP (R00185, EC 2.7.1.20). Catalysed by adenosine kinase: adoK (S1361_11855).
Adenosine <=> Adenine. Adenosine + Orthophosphate <=> Adenine + alpha-D-Ribose 1-phosphate (R01561, EC 2.4.2.1). Catalysed by purine-nucleoside phosphorylase: punA; purine-nucleoside/S-methyl-5'-thioadenosine phosphorylase / adenosine deaminase: yfiH.
Xanthine => Xanthosine 5'-phosphate. Xanthosine 5'-phosphate + Diphosphate <=> Xanthine + 5-Phospho-alpha-D-ribose 1-diphosphate (R02142, EC 2.4.2.8). Catalysed by hypoxanthine phosphoribosyltransferase: hpt.
Xanthosine 5'-phosphate => Xanthosine. Xanthosine 5'-phosphate + H2O <=> Xanthosine + Orthophosphate (R02719, EC 3.1.3.5). Catalysed by 5'-nucleotidase: yhcR; 5'-nucleotidase: nagD.
Xanthosine <=> Xanthine. Xanthosine + Orthophosphate <=> Xanthine + alpha-D-Ribose 1-phosphate (R02297, EC 2.4.2.1). Catalysed by purine-nucleoside phosphorylase: punA.
UTP => UMP. UTP + H2O <=> UMP + Diphosphate (R00662, EC 3.6.1.-). Catalysed by nucleoside triphosphate pyrophosphatase: maf.
CTP => CMP. CTP + H2O <=> CMP + Diphosphate (R00515, EC 3.6.1.-). Catalysed by nucleoside triphosphate pyrophosphatase: maf.
XTP => Xanthosine 5'-phosphate. XTP + H2O <=> Xanthosine 5'-phosphate + Diphosphate (R02720, EC 3.6.1.66). Catalysed by XTP/dITP diphosphohydrolase: rdgB (S1361_15635).
dIDP <=> dITP. ATP + dIDP <=> ADP + dITP (R03530, EC 2.7.4.6). Catalysed by nucleoside-diphosphate kinase: ndkA.
dITP => 2'-Deoxyinosine 5'-phosphate. dITP + H2O <=> 2'-Deoxyinosine 5'-phosphate + Diphosphate (R03531, EC 3.6.1.66). Catalysed by XTP/dITP diphosphohydrolase: rdgB.
2'-Deoxyinosine 5'-phosphate => Deoxyinosine. 2'-Deoxyinosine 5'-phosphate + H2O <=> Deoxyinosine + Orthophosphate (R12958, EC 3.1.3.5). Catalysed by 5'-nucleotidase: yhcR; 5'-nucleotidase: nagD.
Deoxyinosine <=> Hypoxanthine. Deoxyinosine + Orthophosphate <=> Hypoxanthine + 2-Deoxy-D-ribose 1-phosphate (R02748, EC 2.4.2.1). Catalysed by purine-nucleoside phosphorylase: punA.
IDP <=> ITP. ATP + IDP <=> ADP + ITP (R00722, EC 2.7.4.6). Catalysed by nucleoside-diphosphate kinase: ndkA.
dAMP <=> dADP. ATP + dAMP <=> ADP + dADP (R01547, EC 2.7.4.3). Catalysed by adenylate kinase: adk.
dAMP => Deoxyadenosine. dAMP + H2O <=> Deoxyadenosine + Orthophosphate (R02088, EC 3.1.3.5). Catalysed by 5'-nucleotidase: yhcR; 5'-nucleotidase: nagD.
Deoxyadenosine => Deoxyinosine. Deoxyadenosine + H2O <=> Deoxyinosine + Ammonia (R02556, EC 3.5.4.4). Catalysed by adenosine deaminase: S1361_02460, S1361_03335, S1361_23280, S1361_24480.
Deoxyadenosine <=> Adenine. Deoxyadenosine + Orthophosphate <=> Adenine + 2-Deoxy-D-ribose 1-phosphate (R02557, EC 2.4.2.1). Catalysed by purine-nucleoside phosphorylase: punA.

Modules complete in this genome
Adenine ribonucleotide biosynthesis, IMP => ADP,ATP (M00049)
Guanine ribonucleotide biosynthesis, IMP => GDP,GTP (M00050)
Pyrimidine ribonucleotide biosynthesis, UMP => UDP/UTP,CDP/CTP (M00052)
Deoxyribonucleotide biosynthesis, ADP/GDP/CDP/UDP => dATP/dGTP/dCTP/dUTP (M00053)
Pyrimidine deoxyribonucleotide biosynthesis, UDP => dTTP (M00938)
Guanine ribonucleotide degradation, GMP => Urate (M00959)
Adenine ribonucleotide degradation, AMP => Urate (M00958)
